Result_Y_pestis_iPC815 (ankueken/SCC): genome-scale metabolic model of an organism or community that the file does not name
File Result_Y_pestis_iPC815.mat in the GitHub repository ankueken/SCC.

The model has 1348 reactions, 761 metabolites and 532 genes. Metabolites by compartment: cytosol 532, periplasm 165, extracellular space 64.

Subsystems (reactions, genes):
- Glycerophospholipid Metabolism: 177, 15
- Transport; Inner Membrane: 176, 65
- Transport; Outer Membrane Porin: 122, 1
- Nucleotide Salvage Pathway: 107, 43
- Cell Envelope Biosynthesis: 95, 25
- Exchange and demand reactions: 79, 0
- Cofactor and Prosthetic Group Biosynthesis: 60, 53
- Membrane Lipid Metabolism: 59, 12
- Reactions with no subsystem: 52, 7
- Purine and Pyrimidine Biosynthesis: 33, 22
- Inorganic Ion Transport and Metabolism: 32, 35
- Oxidative Phosphorylation: 31, 49
- Arginine and Proline Metabolism: 29, 23
- Glycolysis/Gluconeogenesis: 28, 21
- Alternate Carbon Metabolism: 22, 13
- Valine; Leucine; and Isoleucine Metabolism: 21, 11
- Tyrosine; Tryptophan; and Phenylalanine Metabolism: 19, 15
- Lipopolysaccharide Biosynthesis / Recycling: 18, 15
- Threonine and Lysine Metabolism: 18, 15
- Pentose Phosphate Pathway: 16, 10
- Citric Acid Cycle: 16, 16
- Pyruvate Metabolism: 15, 12
- Histidine Metabolism: 12, 9
- Alanine and Aspartate Metabolism: 11, 8
- Lipopolysaccharide biosynthesis: 11, 7
- Glycine and Serine Metabolism: 9, 7
- purine metabolism: 8, 1
- Murein Biosynthesis: 8, 6
- Anaplerotic Reactions: 8, 8
- Cysteine Metabolism: 7, 10
- Transport; Outer Membrane: 6, 3
- Unassigned: 6, 12
- Folate Metabolism: 6, 6
- Murein Recycling: 6, 9
- Amino acid metabolism: 5, 2
- Glutamate Metabolism: 3, 2
- Sulfur Metabolism: 2, 0
- galactose metabolism: 2, 1
- carbohydrate metabolism: 2, 1
- pyruvate metabolism: 2, 1
- Glyoxylate Metabolism: 2, 1
- Glutamate metabolism: 2, 3
- Methionine Metabolism: 1, 1
- Glyoxylate and dicarboxylate metabolism: 1, 0
- flavin biosynthesis: 1, 0
- Folate biosynthesis: 1, 1
- Methylglyoxal Metabolism: 1, 1

Biomass reaction 37C biomass: 0.14 L-Methionine [cytosol] + 0.0011 Phosphatidylglycerol (dihexadec-9-enoyl; n-C16:1) [periplasm] + 0.26 L-Asparagine [cytosol] + 0.00088 Phosphatidylglycerol (ditetradecanoyl; n-C14:0) [periplasm] + 0.203 GTP [cytosol] + 0.00081 cardiolipin (tetraoctadec-11-enoyl; n-C18:1) [periplasm] + 0.91 Glycine [cytosol] + 0.00086 cardiolipin (tetratetradecanoyl; n-C14:0) [periplasm] + 0.25 L-Lysine [cytosol] + 0.007 Spermidine [cytosol] + 0.39 L-Isoleucine [cytosol] + 0.0247 dTTP [cytosol] + 0.32 L-Aspartate [cytosol] + 0.38 L-Threonine [cytosol] + 0.154 Glycogen C6H10O5 [cytosol] + 5e-05 Acetyl-CoA [cytosol] + 0.136 UTP [cytosol] + 0.0054 phosphatidylethanolamine (dioctadec-11-enoyl; n-C18:1) [periplasm] + 0.053 L-Tryptophan [cytosol] + 0.0254 dGTP [cytosol] + 0.003 UDPglucose [cytosol] + 0.0011 cardiolipin (tetrahexadec-9-enoyl; n-C16:1) [periplasm] + 0.0025 Phosphatidylglycerol (dihexadecanoyl; n-C16:0) [periplasm] + 0.001 AMP [cytosol] + 0.004 LPS with tetraacyl lipidA [cytosol] + 0.00013 Nicotinamide adenine dinucleotide phosphate [cytosol] + 45.7318 ATP [cytosol] + 6e-06 Coenzyme A [cytosol] + 0.0004 Nicotinamide adenine dinucleotide phosphate - reduced [cytosol] + 0.5 L-Valine [cytosol] + 0.69 L-Leucine [cytosol] + 0.19 L-Phenylalanine [cytosol] + 0.0254 dCTP [cytosol] + 0.12 L-Histidine [cytosol] + 0.00215 Nicotinamide adenine dinucleotide [cytosol] + 3e-06 Succinyl-CoA [cytosol] + 0.0025 cardiolipin (tetrahexadecanoyl; n-C16:0) [periplasm] + 0.073 L-Cysteine [cytosol] + 1e-05 Flavin adenine dinucleotide oxidized [cytosol] + 0.0058 phosphatidylethanolamine (ditetradecanoyl; n-C14:0) [periplasm] + 0.13 L-Tyrosine [cytosol] + 5e-05 Nicotinamide adenine dinucleotide - reduced [cytosol] + 0.017 phosphatidylethanolamine (dihexadecanoyl; n-C16:0) [periplasm] + 0.00082 Phosphatidylglycerol (dioctadec-11-enoyl; n-C18:1) [periplasm] + 0.05 5-Methyltetrahydrofolate [cytosol] + 0.931 L-Alanine [cytosol] + 0.126 CTP [cytosol] + 0.52 L-Serine [cytosol] + 0.32 L-Proline [cytosol] + 0.0247 dATP [cytosol] + 0.31 L-Glutamate [cytosol] + 0.25 L-arginine [cytosol] + 0.27 L-Glutamine [cytosol] + 0.0073 phosphatidylethanolamine (dihexadec-9enoyl; n-C16:1) [periplasm] + 0.035 Putrescine [cytosol] + 45.5608 H2O [cytosol] => 45.5628 Phosphate [cytosol] + 0.7302 Diphosphate [cytosol] + 45.5608 ADP [cytosol] + 45.5603 H+ [cytosol]

Biomass reaction 25C biomass: 0.14 L-Methionine [cytosol] + 0.002 Phosphatidylglycerol (dihexadec-9-enoyl; n-C16:1) [periplasm] + 0.26 L-Asparagine [cytosol] + 0.0008 Phosphatidylglycerol (ditetradecanoyl; n-C14:0) [periplasm] + 0.203 GTP [cytosol] + 0.002 cardiolipin (tetraoctadec-11-enoyl; n-C18:1) [periplasm] + 0.91 Glycine [cytosol] + 0.0011 cardiolipin (tetratetradecanoyl; n-C14:0) [periplasm] + 0.25 L-Lysine [cytosol] + 0.007 Spermidine [cytosol] + 0.39 L-Isoleucine [cytosol] + 0.0247 dTTP [cytosol] + 0.32 L-Aspartate [cytosol] + 0.38 L-Threonine [cytosol] + 0.154 Glycogen C6H10O5 [cytosol] + 5e-05 Acetyl-CoA [cytosol] + 0.136 UTP [cytosol] + 0.011 phosphatidylethanolamine (dioctadec-11-enoyl; n-C18:1) [periplasm] + 0.053 L-Tryptophan [cytosol] + 0.0254 dGTP [cytosol] + 0.003 UDPglucose [cytosol] + 0.0028 cardiolipin (tetrahexadec-9-enoyl; n-C16:1) [periplasm] + 0.0014 Phosphatidylglycerol (dihexadecanoyl; n-C16:0) [periplasm] + 0.001 AMP [cytosol] + 0.002 LPS with tetraacyl lipidA [cytosol] + 0.00013 Nicotinamide adenine dinucleotide phosphate [cytosol] + 45.7318 ATP [cytosol] + 6e-06 Coenzyme A [cytosol] + 0.0004 Nicotinamide adenine dinucleotide phosphate - reduced [cytosol] + 0.001 LPS with hexaacyl lipidA [cytosol] + 0.5 L-Valine [cytosol] + 0.69 L-Leucine [cytosol] + 0.19 L-Phenylalanine [cytosol] + 0.001 LPS with pentaacyl lipidA [cytosol] + 0.0254 dCTP [cytosol] + 0.12 L-Histidine [cytosol] + 0.00215 Nicotinamide adenine dinucleotide [cytosol] + 3e-06 Succinyl-CoA [cytosol] + 0.002 cardiolipin (tetrahexadecanoyl; n-C16:0) [periplasm] + 0.073 L-Cysteine [cytosol] + 1e-05 Flavin adenine dinucleotide oxidized [cytosol] + 0.0064 phosphatidylethanolamine (ditetradecanoyl; n-C14:0) [periplasm] + 0.13 L-Tyrosine [cytosol] + 5e-05 Nicotinamide adenine dinucleotide - reduced [cytosol] + 0.011 phosphatidylethanolamine (dihexadecanoyl; n-C16:0) [periplasm] + 0.0014 Phosphatidylglycerol (dioctadec-11-enoyl; n-C18:1) [periplasm] + 0.05 5-Methyltetrahydrofolate [cytosol] + 0.931 L-Alanine [cytosol] + 0.126 CTP [cytosol] + 0.52 L-Serine [cytosol] + 0.32 L-Proline [cytosol] + 0.0247 dATP [cytosol] + 0.31 L-Glutamate [cytosol] + 0.25 L-arginine [cytosol] + 0.27 L-Glutamine [cytosol] + 0.016 phosphatidylethanolamine (dihexadec-9enoyl; n-C16:1) [periplasm] + 0.035 Putrescine [cytosol] + 45.5608 H2O [cytosol] => 45.5628 Phosphate [cytosol] + 0.7302 Diphosphate [cytosol] + 45.5608 ADP [cytosol] + 45.5603 H+ [cytosol]